# RNA degradation - Microbacterium sp. BDGP8
KEGG pathway mibd03018
Organism: Microbacterium sp. BDGP8 (Prokaryotes > Bacteria > Actinomycetota > Microbacterium)
Projected from a reference pathway through KEGG orthologs, so not all of it need apply to this organism.
Only part of this genome's gene assignments is listed here.
Class: Genetic Information Processing > Folding, sorting and degradation

Genes
P6897_04945: polyribonucleotide nucleotidyltransferase [K00962; EC 2.7.7.8]
rho (P6897_11800): transcription termination factor Rho [K03628]
dnaK (P6897_02020): molecular chaperone DnaK [K04043]
groL (P6897_10415): chaperonin GroEL [K04077; EC 5.6.1.7]
P6897_10040: DEAD/DEAH box helicase [K05592; EC 5.6.2.7]
ppk2 (P6897_08905): polyphosphate kinase [K22468; EC 2.7.4.34]
